One subsystem of new_model_v3 (LewisLabUCSD/celegans_reconciliation), a genome-scale metabolic model of an organism or community that the file does not name: 5 reactions and 8 genes.

1. polypeptide N-acetylgalactosaminyltransferase, EC 2.4.1.41
   UDP-N-acetyl-D-galactosamine + polypeptide => H+ + UDP + tn_antigen  (cytosol)
   Genes: (Y75B8A.9) or (Y45F10D.3) or (ZK688.8) or (Y46H3A.6) or (Y39E4B.12) or (Y116F11B.12)
   Note: proteins: Y75B8A.9, MONOMER909-1826, ZK688.8, Y46H3A.6, Y39E4B.12, Y116F11B.12

2. RXN909_316_c, EC 2.4.1.102
   UDP-N-acetyl-D-glucosamine + tn_antigen => UDP + Core 6  (cytosol)
   Genes: T15D6.2
   Note: proteins: T15D6.2

3. RXN909_314_c, EC 2.4.1.122
   UDPgalactose + tn_antigen => UDP + T antigen  (cytosol)
   Genes: C38H2.2
   Note: proteins: C38H2.2

4. RXN909_315_c, EC 2.4.1.102
   UDP-N-acetyl-D-glucosamine + T antigen => UDP + Core 2  (cytosol)
   Genes: T15D6.2
   Note: proteins: T15D6.2

5. polypeptide N-acetylgalactosaminyltransferase, EC 2.4.1.41
   UDP-N-acetyl-D-galactosamine + polypeptide => H+ + tn_antigen + UDP  (mitochondrion)
   Genes: Y46H3A.6
   Note: proteins: Y46H3A.6

Subsystem: O-glycan synthesis